Path2Models BMID000000142118: Benzoxazinoid biosynthesis
Organism: Sinorhizobium meliloti GR4
1 reaction and 1 gene.
The model assigns no subsystems; reactions are grouped by the KEGG pathway of their KEGG reaction, so a group may be only a fragment of its pathway. Arrows are two-way because the pipeline did not curate directions.

1. (1S,2R)-1-C-(indol-3-yl)glycerol 3-phosphate D-glyceraldehyde-3-phosphate-lyase, EC 4.1.2.8, 4.2.1.20
   indole + D-glyceraldehyde 3-phosphate <-> (1S,2R)-1-C-(indol-3-yl)glycerol 3-phosphate(2-)  (intracellular)
   Genes: C770_GR4Chr0029